One subsystem of Path2Models BMID000000142090, a genome-scale metabolic model of Ralstonia solanacearum (strain Po82): 12 reactions and 10 genes.
The model assigns no subsystems; reactions are grouped by the KEGG pathway of their KEGG reaction, so a group may be only a fragment of its pathway. Arrows are two-way because the pipeline did not curate directions.

1. D-fructose-1,6-bisphosphate D-glyceraldehyde-3-phosphate-lyase (glycerone-phosphate-forming), EC 4.1.2.13
   D-fructofuranose 1,6-bisphosphate(4-) <=> D-glyceraldehyde 3-phosphate + glycerone phosphate  (intracellular)
   Genes: RSPO_c02790

2. D-glyceraldehyde-3-phosphate aldose-ketose-isomerase, EC 5.3.1.1
   glycerone phosphate <=> D-glyceraldehyde 3-phosphate  (intracellular)
   Genes: RSPO_c01370

3. D-Fructose 1-phosphate D-glyceraldehyde-3-phosphate-lyase, EC 4.1.2.13
   D-glyceraldehyde + glycerone phosphate <=> D-fructofuranose 1-phosphate(2-)  (intracellular)
   Genes: RSPO_c02790

4. Protein-N(pai)-phosphohistidine:sugar N(pai)-phosphotransferase, EC 2.7.1.69
   2 H(+) + Protein histidine + D-fructofuranose 1-phosphate(2-) <=> beta-D-fructofuranose + Protein N(pi)-phospho-L-histidine  (intracellular)
   Genes: RSPO_c00645 or RSPO_c00647 or RSPO_m01378

5. ATP:D-fructose 6-phosphotransferase, EC 2.7.1.1, 2.7.1.4
   H(+) + ADP + beta-D-fructofuranose 6-phosphate(2-) <=> beta-D-fructofuranose + ATP  (intracellular)
   Genes: RSPO_m01375

6. ATP:D-fructose 1-phosphotransferase, EC 2.7.1.3
   H(+) + ADP + D-fructofuranose 1-phosphate(2-) <=> beta-D-fructofuranose + ATP  (intracellular)
   Genes: RSPO_c00645 or RSPO_c00647 or RSPO_m01378

7. ATP:D-fructose-1-phosphate 6-phosphotransferase, EC 2.7.1.56
   H(+) + D-fructofuranose 1,6-bisphosphate(4-) + ADP <=> ATP + D-fructofuranose 1-phosphate(2-)  (intracellular)
   Genes: RSPO_c00646

8. D-Fructose-1,6-bisphosphate 1-phosphohydrolase, EC 3.1.3.11
   H2O + D-fructofuranose 1,6-bisphosphate(4-) <=> beta-D-fructofuranose 6-phosphate(2-) + phosphate  (intracellular)
   Genes: RSPO_c01309

9. D-mannose-6-phosphate aldose-ketose-isomerase, EC 5.3.1.8
   beta-D-fructofuranose 6-phosphate(2-) <=> D-mannopyranose 6-phosphate(2-)  (intracellular)
   Genes: RSPO_c00438

10. D-mannose 6-phosphate 1,6-phosphomutase, EC 5.4.2.8
   alpha-D-mannose 1-phosphate(2-) <=> D-mannopyranose 6-phosphate(2-)  (intracellular)
   Genes: RSPO_c02678

11. ATP:D-fructose-6-phosphate 1-phosphotransferase, EC 2.7.1.11
   H(+) + D-fructofuranose 1,6-bisphosphate(4-) + ADP <=> ATP + beta-D-fructofuranose 6-phosphate(2-)  (intracellular)
   Genes: RSPO_c01309

12. diphosphate:D-fructose-6-phosphate 1-phosphotransferase, EC 2.7.1.90
   H(+) + D-fructofuranose 1,6-bisphosphate(4-) + phosphate <=> diphosphate(3-) + beta-D-fructofuranose 6-phosphate(2-)  (intracellular)
   Genes: RSPO_c01309

Genes: RSPO_c02790, RSPO_c01370, RSPO_c01309, RSPO_c00645, RSPO_c00647, RSPO_m01378, RSPO_m01375, RSPO_c00438, RSPO_c02678, RSPO_c00646

Subsystem: Fructose and mannose metabolism